One subsystem of AGORA2 Enterococcus faecalis T8, a genome-scale metabolic model of Enterococcus faecalis T8, version 2.01: 11 reactions and 13 genes.

reaction | equation | compartment | EC | gene rule | PMID
geranylgeranyltranstransferase | 2-trans,6-trans,10-trans-geranylgeranyl diphosphate(3-) + Isopentenyl diphosphate → all-trans-Pentaprenyl diphosphate + Diphosphate | cytosol | 2.5.1.81 | (EFYG_RS17380 or EFYG_RS10795) or EFYG_RS17375 | -
trans-pentaprenyltranstransferase | Isopentenyl diphosphate + all-trans-Pentaprenyl diphosphate → all-trans-Hexaprenyl diphosphate + Diphosphate | cytosol | 2.5.1.90 | (EFYG_RS17380 or EFYG_RS10795) or EFYG_RS17375 | -
trans-hexaprenyltranstransferase | all-trans-Hexaprenyl diphosphate + Isopentenyl diphosphate → all-trans-Heptaprenyl diphosphate + Diphosphate | cytosol | 2.5.1.30 | EFYG_RS17375 and (EFYG_RS17380 or EFYG_RS10795) | -
all-trans-Heptaprenyltransferase | all-trans-Heptaprenyl diphosphate + Isopentenyl diphosphate → all-trans-Octaprenyl diphosphate + Diphosphate | cytosol | 2.5.1.90 | - | -
dimethylallyl-diphosphate:leachianone-G 2-dimethylallyltransferase | Dimethylallyl diphosphate + Leachianone G ⇌ Diphosphate + Sophoraflavanone G | cytosol | - | EFYG_RS11015 | -
2-C-methyl-D-erythritol 4-phosphate cytidylyltransferase | 2-C-methyl-D-erythritol 4-phosphate + CTP + H+ → 4-(cytidine 5-diphospho)-2-C-methyl-D-erythritol + Diphosphate | cytosol | 2.7.7.60 | WP_002388252.1 or WP_002378508.1 or EFYG_RS11065 | -
4-(cytidine 5-diphospho)-2-C-methyl-D-erythritol kinase | 4-(cytidine 5-diphospho)-2-C-methyl-D-erythritol + ATP → 2-phospho-4-(cytidine 5-diphospho)-2-C-methyl-D-erythritol + ADP + H+ | cytosol | 2.7.1.148 | EFYG_RS18005 | -
2-C-methyl-D-erythritol 2,4-cyclodiphosphate synthase | 2-phospho-4-(cytidine 5-diphospho)-2-C-methyl-D-erythritol → 2-C-methyl-D-erythritol 2,4-cyclodiphosphate + CMP | cytosol | 4.6.1.12 | EFYG_RS17960 or WP_002359233.1 | -
dimethylallyl-diphosphate:naringenin 8-dimethylallyltransferase | Dimethylallyl diphosphate + Naringenin ⇌ Flavaprenin + Diphosphate | cytosol | - | EFYG_RS17350 or WP_002388638.1 | -
S-prenyl-L-cysteine:oxygen oxidoreductase | H2O + O2 + Prenyl-L-cysteine → L-cysteine + Hydrogen peroxide + Prenal | cytosol | - | WP_002364021.1 | -
prenyl transferase | Farnesyl diphosphate + 4 Isopentenyl diphosphate → all-trans-Heptaprenyl diphosphate + 4 Diphosphate | cytosol | 2.5.1.30 | - | -

Subsystem: Terpenoid backbone biosynthesis